lane122s000536_megahit (franciscozorrilla/soil_auxo): Cell Envelope Biosynthesis
Organism: an organism or community that the file does not name
41 reactions and 29 genes.
The model file names no subsystems; reactions are grouped by the subsystem or pathway that their identifiers have in BiGG, VMH, KEGG or MetaCyc, so a group may be only a fragment of its pathway.

- (R)-3-Hydroxyoctanoyl-[acyl-carrier protein] => H2O + Trans-Oct-2-enoyl-[acyl-carrier protein] in the cytosol. 3-hydroxyacyl-[acyl-carrier-protein] dehydratase (n-C8:0) (EC 2.3.1.-, 2.3.1.85, 2.3.1.86, 4.2.1.58, 4.2.1.59, 4.2.1.61), encoded by k141_187_flag_1_multi_179_9925_len_288454_21.
- H+ + NADH + Trans-Oct-2-enoyl-[acyl-carrier protein] => NAD+ + Octanoyl-ACP (n-C8:0ACP) in the cytosol. Enoyl-[acyl-carrier-protein] reductase (NADH) (n-C8:0) (EC 2.3.1.-), encoded by k141_149_flag_0_multi_191_9709_len_157812_96 or k141_187_flag_1_multi_179_9925_len_288454_222 or k141_191_flag_0_multi_187_9904_len_467785_51.
- H2O + Octanoyl-ACP (n-C8:0ACP) => Acyl carrier protein + H+ + Octanoate (n-C8:0) in the cytosol. Fatty-acyl-ACP hydrolase (EC 3.1.2.21), no gene assigned.
- Acyl carrier protein + ATP + Tetradecenoate (n-C14:1) => AMP + Diphosphate + Cis-tetradec-7-enoyl-[acyl-carrier protein] (n-C14:1) in the cytosol. Acyl-[acyl-carrier-protein] synthetase  (n-C14:1) (EC 6.2.1.20), encoded by k141_161_flag_1_multi_182_0000_len_291329_75 or k141_188_flag_1_multi_179_9914_len_248736_188 or (k141_151_flag_0_multi_192_9677_len_142827_67 and k141_161_flag_1_multi_182_0000_len_291329_75).
- Acyl carrier protein + ATP + Hexadecenoate (n-C16:1) => AMP + Cis-hexadec-9-enoyl-[acyl-carrier protein] (n-C16:1) + Diphosphate in the cytosol. Acyl-[acyl-carrier-protein] synthetase  (n-C16:1), encoded by k141_161_flag_1_multi_182_0000_len_291329_75 or k141_188_flag_1_multi_179_9914_len_248736_188 or (k141_151_flag_0_multi_192_9677_len_142827_67 and k141_161_flag_1_multi_182_0000_len_291329_75).
- Acyl carrier protein + ATP + Dodecanoate (n-C12:0) => AMP + Dodecanoyl-ACP (n-C12:0ACP) + Diphosphate in the cytosol. Acyl-[acyl-carrier-protein] synthetase  (n-C12:0) (EC 6.2.1.), encoded by k141_161_flag_1_multi_182_0000_len_291329_75 or k141_188_flag_1_multi_179_9914_len_248736_188 or (k141_151_flag_0_multi_192_9677_len_142827_67 and k141_161_flag_1_multi_182_0000_len_291329_75).
- Acyl carrier protein + ATP + Octanoate (n-C8:0) => AMP + Octanoyl-ACP (n-C8:0ACP) + Diphosphate in the cytosol. Acyl-[acyl-carrier-protein] synthetase  (n-C8:0) (EC 6.2.1.), encoded by k141_161_flag_1_multi_182_0000_len_291329_75 or k141_188_flag_1_multi_179_9914_len_248736_188 or (k141_151_flag_0_multi_192_9677_len_142827_67 and k141_161_flag_1_multi_182_0000_len_291329_75).
- H+ + NADPH + Trans-Oct-2-enoyl-[acyl-carrier protein] => NADP+ + Octanoyl-ACP (n-C8:0ACP) in the cytosol. Enoyl-[acyl-carrier-protein] reductase (NADPH) (n-C8:0) (EC 2.3.1.86), encoded by k141_187_flag_1_multi_179_9925_len_288454_222 or k141_191_flag_0_multi_187_9904_len_467785_51.
- 2 D-Alanine + ATP <=> ADP + D-Alanyl-D-alanine + H+ + Phosphate in the cytosol. D-alanine-D-alanine ligase (reversible) (EC 6.3.2.4), encoded by k141_75_flag_0_multi_208_9745_len_98145_55.
- D-Alanyl-D-alanine + ATP + UDP-N-acetylmuramoyl-L-alanyl-D-gamma-glutamyl-meso-2,6-diaminopimelate => ADP + H+ + Phosphate + UDP-N-acetylmuramoyl-L-alanyl-D-glutamyl-meso-2,6-diaminopimeloyl-D-alanyl-D-alanine in the cytosol. UDP-N-acetylmuramoyl-L-alanyl-D-glutamyl-meso-2,6-diaminopimeloyl-D-alanyl-D-alanine synthetase (EC 6.3.2.10), encoded by k141_75_flag_0_multi_208_9745_len_98145_62.
- Undecaprenyl phosphate + UDP-N-acetylmuramoyl-L-alanyl-D-glutamyl-meso-2,6-diaminopimeloyl-D-alanyl-D-alanine => Undecaprenyl-diphospho-N-acetylmuramoyl-L-alanyl-D-glutamyl-meso-2,6-diaminopimeloyl-D-alanyl-D-alanine + UMP in the cytosol. Phospho-N-acetylmuramoyl-pentapeptide-transferase (meso-2,6-diaminopimelate) (EC 2.7.8.13), no gene assigned.
- UDP-N-acetyl-D-glucosamine + Undecaprenyl-diphospho-N-acetylmuramoyl-L-alanyl-D-glutamyl-meso-2,6-diaminopimeloyl-D-alanyl-D-alanine => H+ + Undecaprenyl-diphospho-N-acetylmuramoyl-(N-acetylglucosamine)-L-ala-D-glu-meso-2,6-diaminopimeloyl-D-ala-D-ala + UDP in the cytosol. UDP-N-acetylglucosamine-N-acetylmuramyl-(pentapeptide)pyrophosphoryl-undecaprenol N-acetylglucosamine transferase (EC 2.4.1.227), encoded by k141_75_flag_0_multi_208_9745_len_98145_57.
- Ethanolamine => Acetaldehyde + Ammonium in the cytosol. Ethanolamine ammonia-lyase (EC 4.3.1.7), encoded by k141_147_flag_0_multi_193_9851_len_311499_71 or (k141_147_flag_0_multi_193_9851_len_311499_70 and k141_147_flag_0_multi_193_9851_len_311499_71).
- ATP [cytosol] + CoA [cytosol] + Decanoate (n-C10:0) [periplasm] + H+ [periplasm] => AMP [cytosol] + Decanoyl-CoA (n-C10:0CoA) [cytosol] + H+ [cytosol] + Diphosphate [cytosol]. Fatty-acid-CoA ligase (decanoate transport via vectoral Co-A coupling), encoded by k141_0_flag_1_multi_183_9736_len_166686_18 or k141_161_flag_1_multi_182_0000_len_291329_248 or k141_195_flag_0_multi_188_9866_len_337836_111 or k141_195_flag_0_multi_188_9866_len_337836_259 or k141_75_flag_0_multi_208_9745_len_98145_73.
- ATP [cytosol] + CoA [cytosol] + Dodecanoate (n-C12:0) [periplasm] + H+ [periplasm] => AMP [cytosol] + Dodecanoyl-CoA (n-C12:0CoA) [cytosol] + H+ [cytosol] + Diphosphate [cytosol]. Fatty-acid-CoA ligase (dodecanoate transport via vectoral Co-A coupling), encoded by k141_0_flag_1_multi_183_9736_len_166686_18 or k141_161_flag_1_multi_182_0000_len_291329_248 or k141_195_flag_0_multi_188_9866_len_337836_111 or k141_195_flag_0_multi_188_9866_len_337836_259 or k141_75_flag_0_multi_208_9745_len_98145_73.
- ATP [cytosol] + CoA [cytosol] + H+ [periplasm] + Tetradecanoate (n-C14:0) [periplasm] => AMP [cytosol] + H+ [cytosol] + Diphosphate [cytosol] + Tetradecanoyl-CoA (n-C14:0CoA) [cytosol]. Fatty-acid-CoA ligase (tetradecanoate transport via vectoral Co-A coupling), encoded by k141_0_flag_1_multi_183_9736_len_166686_18 or k141_161_flag_1_multi_182_0000_len_291329_248 or k141_195_flag_0_multi_188_9866_len_337836_111 or k141_195_flag_0_multi_188_9866_len_337836_259 or k141_75_flag_0_multi_208_9745_len_98145_73.
- H2O + Tetradecanoyl-CoA (n-C14:0CoA) => CoA + H+ + Tetradecanoate (n-C14:0) in the cytosol. Fatty-acid-CoA thioesterase (tetradecanoate) (EC 3.1.2.2), encoded by k141_195_flag_0_multi_188_9866_len_337836_109.
- ATP [cytosol] + CoA [cytosol] + H+ [periplasm] + Tetradecenoate (n-C14:1) [periplasm] => AMP [cytosol] + H+ [cytosol] + Diphosphate [cytosol] + Tetradecenoyl-CoA (n-C14:1CoA) [cytosol]. Fatty-acid-CoA ligase (tetradecenoate transport via vectoral Co-A coupling), encoded by k141_0_flag_1_multi_183_9736_len_166686_18 or k141_161_flag_1_multi_182_0000_len_291329_248 or k141_195_flag_0_multi_188_9866_len_337836_111 or k141_195_flag_0_multi_188_9866_len_337836_259 or k141_75_flag_0_multi_208_9745_len_98145_73.
- H2O + Tetradecenoyl-CoA (n-C14:1CoA) => CoA + H+ + Tetradecenoate (n-C14:1) in the cytosol. Fatty-acid-CoA thioesterase (tetradecenoate), no gene assigned.
- ATP [cytosol] + CoA [cytosol] + H+ [periplasm] + Hexadecanoate (n-C16:0) [periplasm] => AMP [cytosol] + H+ [cytosol] + Palmitoyl-CoA (n-C16:0CoA) [cytosol] + Diphosphate [cytosol]. Fatty-acid-CoA ligase (hexadecanoate transport via vectoral Co-A coupling), encoded by k141_0_flag_1_multi_183_9736_len_166686_18 or k141_161_flag_1_multi_182_0000_len_291329_248 or k141_195_flag_0_multi_188_9866_len_337836_111 or k141_195_flag_0_multi_188_9866_len_337836_259 or k141_75_flag_0_multi_208_9745_len_98145_73.
- H2O + Palmitoyl-CoA (n-C16:0CoA) => CoA + H+ + Hexadecanoate (n-C16:0) in the cytosol. Fatty-acid-CoA thioesterase (hexadecanoate) (EC 3.1.2.2, 3.1.2.22), encoded by k141_195_flag_0_multi_188_9866_len_337836_109.
- ATP [cytosol] + CoA [cytosol] + H+ [periplasm] + Hexadecenoate (n-C16:1) [periplasm] => AMP [cytosol] + H+ [cytosol] + Hexadecenoyl-CoA (n-C16:1CoA) [cytosol] + Diphosphate [cytosol]. Fatty-acid-CoA ligase (hexadecenoate transport via vectoral Co-A coupling), encoded by k141_0_flag_1_multi_183_9736_len_166686_18 or k141_161_flag_1_multi_182_0000_len_291329_248 or k141_195_flag_0_multi_188_9866_len_337836_111 or k141_195_flag_0_multi_188_9866_len_337836_259 or k141_75_flag_0_multi_208_9745_len_98145_73.
- H2O + Hexadecenoyl-CoA (n-C16:1CoA) => CoA + H+ + Hexadecenoate (n-C16:1) in the cytosol. Fatty-acid-CoA thioesterase (hexadecenoate), encoded by k141_195_flag_0_multi_188_9866_len_337836_109.
- ATP [cytosol] + CoA [cytosol] + H+ [periplasm] + Octadecanoate (n-C18:0) [periplasm] => AMP [cytosol] + H+ [cytosol] + Diphosphate [cytosol] + Stearoyl-CoA (n-C18:0CoA) [cytosol]. Fatty-acid-CoA ligase (octadecanoate transport via vectoral Co-A coupling), encoded by k141_0_flag_1_multi_183_9736_len_166686_18 or k141_161_flag_1_multi_182_0000_len_291329_248 or k141_195_flag_0_multi_188_9866_len_337836_111 or k141_195_flag_0_multi_188_9866_len_337836_259 or k141_75_flag_0_multi_208_9745_len_98145_73.
- ATP [cytosol] + CoA [cytosol] + H+ [periplasm] + Octadecenoate (n-C18:1) [periplasm] => AMP [cytosol] + H+ [cytosol] + Octadecenoyl-CoA (n-C18:1CoA) [cytosol] + Diphosphate [cytosol]. Fatty-acid-CoA ligase (octadecenoate transport via vectoral Co-A coupling), encoded by k141_0_flag_1_multi_183_9736_len_166686_18 or k141_161_flag_1_multi_182_0000_len_291329_248 or k141_195_flag_0_multi_188_9866_len_337836_111 or k141_195_flag_0_multi_188_9866_len_337836_259 or k141_75_flag_0_multi_208_9745_len_98145_73.
- ATP [cytosol] + CoA [cytosol] + H+ [periplasm] + Hexanoate (n-C6:0) [periplasm] => AMP [cytosol] + H+ [cytosol] + Hexanoyl-CoA (n-C6:0CoA) [cytosol] + Diphosphate [cytosol]. Fatty-acid-CoA ligase (hexanoate transport via vectoral Co-A coupling), encoded by k141_0_flag_1_multi_183_9736_len_166686_18 or k141_161_flag_1_multi_182_0000_len_291329_248 or k141_195_flag_0_multi_188_9866_len_337836_111 or k141_195_flag_0_multi_188_9866_len_337836_259 or k141_75_flag_0_multi_208_9745_len_98145_73.
- ATP [cytosol] + CoA [cytosol] + H+ [periplasm] + Octanoate (n-C8:0) [periplasm] => AMP [cytosol] + H+ [cytosol] + Octanoyl-CoA (n-C8:0CoA) [cytosol] + Diphosphate [cytosol]. Fatty-acid-CoA ligase (octanoate transport via vectoral Co-A coupling), encoded by k141_0_flag_1_multi_183_9736_len_166686_18 or k141_161_flag_1_multi_182_0000_len_291329_248 or k141_195_flag_0_multi_188_9866_len_337836_111 or k141_195_flag_0_multi_188_9866_len_337836_259 or k141_75_flag_0_multi_208_9745_len_98145_73.
- Acetyl-CoA + D-Glucosamine 1-phosphate => N-Acetyl-D-glucosamine 1-phosphate + CoA + H+ in the cytosol. Glucosamine-1-phosphate N-acetyltransferase (EC 2.3.1.157, 2.3.1.4), encoded by k141_170_flag_0_multi_189_9909_len_497546_406.
- N-Acetyl-D-glucosamine 1-phosphate + H+ + UTP => Diphosphate + UDP-N-acetyl-D-glucosamine in the cytosol. UDP-N-acetylglucosamine diphosphorylase (EC 2.7.7.23), encoded by k141_170_flag_0_multi_189_9909_len_497546_406.
- Phosphoenolpyruvate + UDP-N-acetyl-D-glucosamine => Phosphate + UDP-N-acetyl-3-O-(1-carboxyvinyl)-D-glucosamine in the cytosol. UDP-N-acetylglucosamine 1-carboxyvinyltransferase (EC 2.5.1.7), encoded by k141_105_flag_0_multi_188_9776_len_100828_72.
- H+ + NADPH + UDP-N-acetyl-3-O-(1-carboxyvinyl)-D-glucosamine => NADP+ + UDP-N-acetylmuramate in the cytosol. UDP-N-acetylenolpyruvoylglucosamine reductase (EC 1.3.1.98), encoded by k141_174_flag_0_multi_188_9932_len_331694_72.
- L-Alanine + ATP + UDP-N-acetylmuramate => ADP + H+ + Phosphate + UDP-N-acetylmuramoyl-L-alanine in the cytosol. UDP-N-acetylmuramoyl-L-alanine synthetase (EC 6.3.2.8), encoded by k141_75_flag_0_multi_208_9745_len_98145_56.
- ATP + D-Glutamate + UDP-N-acetylmuramoyl-L-alanine => ADP + H+ + Phosphate + UDP-N-acetylmuramoyl-L-alanyl-D-glutamate in the cytosol. UDP-N-acetylmuramoyl-L-alanyl-D-glutamate synthetase (EC 6.3.2.9), no gene assigned.
- Meso-2,6-Diaminoheptanedioate + ATP + UDP-N-acetylmuramoyl-L-alanyl-D-glutamate => ADP + H+ + Phosphate + UDP-N-acetylmuramoyl-L-alanyl-D-gamma-glutamyl-meso-2,6-diaminopimelate in the cytosol. UDP-N-acetylmuramoyl-L-alanyl-D-glutamyl-meso-2,6-diaminopimelate synthetase (EC 6.3.2.13), encoded by k141_75_flag_0_multi_208_9745_len_98145_63.
- D-Glucose 1-phosphate + H+ + UTP => Diphosphate + UDPglucose in the cytosol. UTP-glucose-1-phosphate uridylyltransferase (irreversible) (EC 2.7.7.64, 2.7.7.9), encoded by k141_161_flag_1_multi_182_0000_len_291329_206.
- D-Fructose 6-phosphate + L-Glutamine => D-Glucosamine 6-phosphate + L-Glutamate in the cytosol. Glutamine-fructose-6-phosphate transaminase (EC 2.6.1.16), encoded by k141_170_flag_0_multi_189_9909_len_497546_405.
- D-Glucosamine 1-phosphate <=> D-Glucosamine 6-phosphate in the cytosol. Phosphoglucosamine mutase (EC 5.4.2.10), encoded by k141_161_flag_1_multi_182_0000_len_291329_2.
- H2O + 1D-myo-Inositol 1-phosphate => Myo-Inositol + Phosphate in the cytosol. Myo-inositol 1-phosphatase (EC 3.1.3.25), encoded by k141_114_flag_0_multi_183_9681_len_68927_60.
- H2O + Undecaprenyl diphosphate => H+ + Phosphate + Undecaprenyl phosphate in the cytosol. Undecaprenyl-diphosphatase, no gene assigned.
- GDP-D-mannose + H2O => GMP + 2 H+ + D-Mannose 1-phosphate in the cytosol. GDP-mannose phyrophosphatase (EC 3.6.1.-, 3.6.1.21), no gene assigned.
- GDP + H+ + D-Mannose 1-phosphate => GDP-D-mannose + Phosphate in the cytosol. Mannose-1-phosphate guanylyltransferase (GDP) (EC 2.7.7.22), encoded by k141_147_flag_0_multi_193_9851_len_311499_114 or k141_170_flag_0_multi_189_9909_len_497546_121.

Genes: k141_187_flag_1_multi_179_9925_len_288454_21, k141_161_flag_1_multi_182_0000_len_291329_75, k141_188_flag_1_multi_179_9914_len_248736_188, k141_151_flag_0_multi_192_9677_len_142827_67, k141_75_flag_0_multi_208_9745_len_98145_55, k141_149_flag_0_multi_191_9709_len_157812_96, k141_187_flag_1_multi_179_9925_len_288454_222, k141_191_flag_0_multi_187_9904_len_467785_51, k141_147_flag_0_multi_193_9851_len_311499_71, k141_147_flag_0_multi_193_9851_len_311499_70, k141_195_flag_0_multi_188_9866_len_337836_109, k141_0_flag_1_multi_183_9736_len_166686_18, k141_161_flag_1_multi_182_0000_len_291329_248, k141_195_flag_0_multi_188_9866_len_337836_111, k141_195_flag_0_multi_188_9866_len_337836_259, k141_75_flag_0_multi_208_9745_len_98145_73, k141_170_flag_0_multi_189_9909_len_497546_406, k141_161_flag_1_multi_182_0000_len_291329_206, k141_170_flag_0_multi_189_9909_len_497546_405, k141_147_flag_0_multi_193_9851_len_311499_114, k141_170_flag_0_multi_189_9909_len_497546_121, k141_114_flag_0_multi_183_9681_len_68927_60, k141_161_flag_1_multi_182_0000_len_291329_2, k141_75_flag_0_multi_208_9745_len_98145_63, k141_105_flag_0_multi_188_9776_len_100828_72, k141_75_flag_0_multi_208_9745_len_98145_57, k141_75_flag_0_multi_208_9745_len_98145_56, k141_174_flag_0_multi_188_9932_len_331694_72, k141_75_flag_0_multi_208_9745_len_98145_62